One subsystem of SRR9220598.asm1 (Gibbons-Lab/2021_microbiome_course_data), a genome-scale metabolic model of an organism or community that the file does not name: 404 reactions and 367 genes (part 1 of 3).
The model file names no subsystems; reactions are grouped by the subsystem or pathway that their identifiers have in BiGG, VMH, KEGG or MetaCyc, so a group may be only a fragment of its pathway.

1. 1,2 diacylglycerol transport via flipping (periplasm to cytoplasm, n-C14:0)
   1,2-Diacyl-sn-glycerol (ditetradecanoyl, n-C14:0) [periplasm] -> 1,2-Diacyl-sn-glycerol (ditetradecanoyl, n-C14:0) [cytosol]

2. 1,2 diacylglycerol transport via flipping (periplasm to cytoplasm, n-C16:0)
   1,2-Diacyl-sn-glycerol (dihexadecanoyl, n-C16:0) [periplasm] -> 1,2-Diacyl-sn-glycerol (dihexadecanoyl, n-C16:0) [cytosol]

3. 1,2 diacylglycerol transport via flipping (periplasm to cytoplasm, n-C18:0)
   1,2-Diacyl-sn-glycerol (dioctadecanoyl, n-C18:0) [periplasm] -> 1,2-Diacyl-sn-glycerol (dioctadecanoyl, n-C18:0) [cytosol]

4. 1,2 diacylglycerol transport via flipping (periplasm to cytoplasm, n-C18:1)
   1,2-Diacyl-sn-glycerol (dioctadec-11-enoyl, n-C18:1) [periplasm] -> 1,2-Diacyl-sn-glycerol (dioctadec-11-enoyl, n-C18:1) [cytosol]

5. (R)-Propane-1,2-diol facilitated transport (periplasm)
   (R)-Propane-1,2-diol [periplasm] <-> (R)-Propane-1,2-diol [cytosol]
   Genes: k141_159_212

6. (S)-Propane-1,2-diol facilitated transport (periplasm)
   (S)-Propane-1,2-diol [periplasm] <-> (S)-Propane-1,2-diol [cytosol]
   Genes: k141_159_212

7. 1,4-alpha-D-glucan transport via ABC system (periplasm)
   1,4-alpha-D-glucan [periplasm] + ATP [cytosol] + H2O [cytosol] -> 1,4-alpha-D-glucan [cytosol] + ADP [cytosol] + H+ [cytosol] + Phosphate [cytosol]
   Genes: k141_24_25 and k141_24_26 and k141_24_27 and k141_24_28

8. 2,3-diaminopropionate transport in via proton symport
   2,3-diaminopropionate [periplasm] + H+ [periplasm] -> 2,3-diaminopropionate [cytosol] + H+ [cytosol]

9. 2 5 diketo D gluconate transport via proton symport  reversible  periplasm
   2,5-diketo-D-gluconate [periplasm] + H+ [periplasm] -> 2,5-diketo-D-gluconate [cytosol] + H+ [cytosol]

10. 2-Acyl-sn-glycero-3-phosphatidate (n-C12:0) transporter via facilitated diffusion (periplasm)
   2-dodecanoyl-sn-glycerol 3-phosphate [periplasm] -> 2-dodecanoyl-sn-glycerol 3-phosphate [cytosol]
   Genes: k141_39_63

11. 2-Acyl-sn-glycero-3-phosphatidate (n-C14:1) transporter via facilitated diffusion (periplasm)
   2-tetradec-7-enoyl-sn-glycerol 3-phosphate [periplasm] -> 2-tetradec-7-enoyl-sn-glycerol 3-phosphate [cytosol]
   Genes: k141_39_63

12. 2-Acyl-sn-glycero-3-phosphatidate (n-C16:1) transporter via facilitated diffusion (periplasm)
   2-hexadec-9-enoyl-sn-glycerol 3-phosphate [periplasm] -> 2-hexadec-9-enoyl-sn-glycerol 3-phosphate [cytosol]
   Genes: k141_39_63

13. 2-Acyl-sn-glycero-3-phosphoethanolamine (n-C12:0) transporter via facilitated diffusion (periplasm)
   2-Acyl-sn-glycero-3-phosphoethanolamine (n-C12:0) [periplasm] -> 2-Acyl-sn-glycero-3-phosphoethanolamine (n-C12:0) [cytosol]
   Genes: k141_39_63

14. 2-Acyl-sn-glycero-3-phosphoethanolamine (n-C14:0) transporter via facilitated diffusion (periplasm)
   2-Acyl-sn-glycero-3-phosphoethanolamine (n-C14:0) [periplasm] -> 2-Acyl-sn-glycero-3-phosphoethanolamine (n-C14:0) [cytosol]
   Genes: k141_39_63

15. 2-Acyl-sn-glycero-3-phosphoethanolamine (n-C14:1) transporter via facilitated diffusion (periplasm)
   2-Acyl-sn-glycero-3-phosphoethanolamine (n-C14:1) [periplasm] -> 2-Acyl-sn-glycero-3-phosphoethanolamine (n-C14:1) [cytosol]
   Genes: k141_39_63

16. 2-Acyl-sn-glycero-3-phosphoethanolamine (n-C16:0) transporter via facilitated diffusion (periplasm)
   2-Acyl-sn-glycero-3-phosphoethanolamine (n-C16:0) [periplasm] -> 2-Acyl-sn-glycero-3-phosphoethanolamine (n-C16:0) [cytosol]
   Genes: k141_39_63

17. 2-Acyl-sn-glycero-3-phosphoethanolamine (n-C16:1) transporter via facilitated diffusion (periplasm)
   2-Acyl-sn-glycero-3-phosphoethanolamine (n-C16:1) [periplasm] -> 2-Acyl-sn-glycero-3-phosphoethanolamine (n-C16:1) [cytosol]
   Genes: k141_39_63

18. 2-Acyl-sn-glycero-3-phosphoethanolamine (n-C18:0) transporter via facilitated diffusion (periplasm)
   2-Acyl-sn-glycero-3-phosphoethanolamine (n-C18:0) [periplasm] -> 2-Acyl-sn-glycero-3-phosphoethanolamine (n-C18:0) [cytosol]
   Genes: k141_39_63

19. 2-Acyl-sn-glycero-3-phosphoethanolamine (n-C18:1) transporter via facilitated diffusion (periplasm)
   2-Acyl-sn-glycero-3-phosphoethanolamine (n-C18:1) [periplasm] -> 2-Acyl-sn-glycero-3-phosphoethanolamine (n-C18:1) [cytosol]
   Genes: k141_39_63

20. 2-Acyl-sn-glycero-3-phosphoglycerol (n-C12:0) transporter via facilitated diffusion (periplasm)
   2-Acyl-sn-glycero-3-phosphoglycerol (n-C12:0) [periplasm] -> 2-Acyl-sn-glycero-3-phosphoglycerol (n-C12:0) [cytosol]
   Genes: k141_39_63

21. 2-Acyl-sn-glycero-3-phosphoglycerol (n-C14:0) transporter via facilitated diffusion (periplasm)
   2-Acyl-sn-glycero-3-phosphoglycerol (n-C14:0) [periplasm] -> 2-Acyl-sn-glycero-3-phosphoglycerol (n-C14:0) [cytosol]
   Genes: k141_39_63

22. 2-Acyl-sn-glycero-3-phosphoglycerol (n-C14:1) transporter via facilitated diffusion (periplasm)
   2-Acyl-sn-glycero-3-phosphoglycerol (n-C14:1) [periplasm] -> 2-Acyl-sn-glycero-3-phosphoglycerol (n-C14:1) [cytosol]
   Genes: k141_39_63

23. 2-Acyl-sn-glycero-3-phosphoglycerol (n-C16:0) transporter via facilitated diffusion (periplasm)
   2-Acyl-sn-glycero-3-phosphoglycerol (n-C16:0) [periplasm] -> 2-Acyl-sn-glycero-3-phosphoglycerol (n-C16:0) [cytosol]
   Genes: k141_39_63

24. 2-Acyl-sn-glycero-3-phosphoglycerol (n-C16:1) transporter via facilitated diffusion (periplasm)
   2-Acyl-sn-glycero-3-phosphoglycerol (n-C16:1) [periplasm] -> 2-Acyl-sn-glycero-3-phosphoglycerol (n-C16:1) [cytosol]
   Genes: k141_39_63

25. 2-Acyl-sn-glycero-3-phosphoglycerol (n-C18:0) transporter via facilitated diffusion (periplasm)
   2-Acyl-sn-glycero-3-phosphoglycerol (n-C18:0) [periplasm] -> 2-Acyl-sn-glycero-3-phosphoglycerol (n-C18:0) [cytosol]
   Genes: k141_39_63

26. 2-Acyl-sn-glycero-3-phosphoglycerol (n-C18:1) transporter via facilitated diffusion (periplasm)
   2-Acyl-sn-glycero-3-phosphoglycerol (n-C18:1) [periplasm] -> 2-Acyl-sn-glycero-3-phosphoglycerol (n-C18:1) [cytosol]
   Genes: k141_39_63

27. 2 ketogluconate transporter
   2-Dehydro-D-gluconate [periplasm] + H+ [periplasm] -> 2-Dehydro-D-gluconate [cytosol] + H+ [cytosol]
   Genes: k141_82_68

28. D Glycerate 2 phosphate phosphate antiporter periplasm
   D-Glycerate 2-phosphate [periplasm] + Phosphate [cytosol] -> D-Glycerate 2-phosphate [cytosol] + Phosphate [periplasm]
   Genes: k141_161_148

29. H+/Isovalerate symport (periplasm)
   3-Methylbutanoic acid [periplasm] + H+ [periplasm] -> 3-Methylbutanoic acid [cytosol] + H+ [cytosol]
   Genes: k141_24_64

30. Na+/Isovalerate symport (periplasm)
   3-Methylbutanoic acid [periplasm] + Sodium [periplasm] -> 3-Methylbutanoic acid [cytosol] + Sodium [cytosol]
   Genes: k141_24_64

31. 3 Phospho D glycerate phosphate antiporter periplasm
   3-Phospho-D-glycerate [periplasm] + Phosphate [cytosol] -> 3-Phospho-D-glycerate [cytosol] + Phosphate [periplasm]
   Genes: k141_161_148

32. P-aminobenzoyl glutamate:H+ symporter
   4-aminobenzoyl-glutamate [periplasm] + H+ [periplasm] -> 4-aminobenzoyl-glutamate [cytosol] + H+ [cytosol]
   Genes: k141_78_190

33. 4 hydroxyphenylacetate transport in via proton symport periplasm
   4-Hydroxyphenylacetate [periplasm] + H+ [periplasm] -> 4-Hydroxyphenylacetate [cytosol] + H+ [cytosol]
   Genes: k141_41_27

34. 4 hydroxyphenylacetate transport in via proton symport periplasm
   4 Hydroxyphenylacetic acid C8H8O3 [periplasm] + H+ [periplasm] -> 4 Hydroxyphenylacetic acid C8H8O3 [cytosol] + H+ [cytosol]
   Genes: k141_41_27

35. 4-hydroxy-L-threonine transport
   4-Hydroxy-L-threonine [periplasm] + H+ [periplasm] -> 4-Hydroxy-L-threonine [cytosol] + H+ [cytosol]
   Genes: k141_89_126

36. 4 Oxopentanoate transport via Na symport
   4 Oxopentanoate [periplasm] + Sodium [periplasm] -> 4 Oxopentanoate [cytosol] + Sodium [cytosol]
   Genes: k141_24_64

37. 5-Dehydro-D-gluconate transport via proton symport, reversible (periplasm)
   5-Dehydro-D-gluconate [periplasm] + H+ [periplasm] -> 5-Dehydro-D-gluconate [cytosol] + H+ [cytosol]
   Genes: k141_32_107

38. 5-Methylthio-D-ribose transport via proton symport (periplasm)
   5-Methylthio-D-ribose [periplasm] + H+ [periplasm] -> 5-Methylthio-D-ribose [cytosol] + H+ [cytosol]

39. Acetoacetate transport via proton symport  (periplasm)
   Acetoacetate [periplasm] + H+ [periplasm] -> Acetoacetate [cytosol] + H+ [cytosol]

40. Acetaldehyde reversible transport (periplasm)
   Acetaldehyde [periplasm] <-> Acetaldehyde [cytosol]
   Genes: none (spontaneous)

41. N-acetylneuraminate proton symport (periplasm)
   N-Acetylneuraminate [periplasm] + H+ [periplasm] -> N-Acetylneuraminate [cytosol] + H+ [cytosol]
   Genes: k141_48_132

42. Citrate transport via sodium symport  periplasm
   Cis-Aconitate [periplasm] + Sodium [periplasm] -> Cis-Aconitate [cytosol] + Sodium [cytosol]

43. O-Acetyl-L-serine export via facilitated transport
   O-Acetyl-L-serine [cytosol] -> O-Acetyl-L-serine [periplasm]
   Genes: k141_106_172 or k141_45_50

44. Acetate reversible transport via proton symport (periplasm)
   Acetate [periplasm] + H+ [periplasm] -> Acetate [cytosol] + H+ [cytosol]
   Genes: k141_24_64 or k141_88_109

45. Na+/Acetate symport (periplasm)
   Acetate [periplasm] + Sodium [periplasm] -> Acetate [cytosol] + Sodium [cytosol]
   Genes: k141_24_64

46. Acetate transport in via proton symport
   Acetate [periplasm] + 2 H+ [periplasm] -> Acetate [cytosol] + 2 H+ [cytosol]
   Genes: k141_49_12

47. Adenine transport via proton symport (reversible) (periplasm)
   Adenine [periplasm] + H+ [periplasm] -> Adenine [cytosol] + H+ [cytosol]
   Genes: k141_82_105 or k141_82_46 or k141_82_95

48. Adenosine transport in via proton symport (periplasm)
   Adenosine [periplasm] + H+ [periplasm] -> Adenosine [cytosol] + H+ [cytosol]
   Genes: k141_161_5 or k141_161_532 or k141_35_40

49. AEP transport via ABC system periplasm
   2-Aminoethylphosphonate [periplasm] + ATP [cytosol] + H2O [cytosol] -> 2-Aminoethylphosphonate [cytosol] + ADP [cytosol] + H+ [cytosol] + Phosphate [cytosol]
   Genes: k141_106_18 or (k141_67_166 and k141_88_56) or (k141_24_96 and k141_24_97 and k141_24_98)

50. Aminoimidazole riboside facilitated transport periplasm
   Aminoimidazole-riboside [periplasm] <-> Aminoimidazole-riboside [cytosol]

51. 2-oxoglutarate reversible transport via symport (periplasm)
   2-Oxoglutarate [periplasm] + H+ [periplasm] -> 2-Oxoglutarate [cytosol] + H+ [cytosol]
   Genes: k141_106_181

52. D-alanyl-D-alanine (DalaDala) transport via ABC system (periplasm)
   D-Alanyl-D-alanine [periplasm] + ATP [cytosol] + H2O [cytosol] -> ADP [cytosol] + D-Alanyl-D-alanine [cytosol] + H+ [cytosol] + Phosphate [cytosol]
   Genes: (k141_133_10 and k141_133_11 and k141_133_7 and k141_133_9) or (k141_133_10 and k141_133_11 and k141_133_7 and k141_133_8 and k141_133_9) or (k141_50_10 and k141_50_6 and k141_50_7 and k141_50_8 and k141_50_9)

53. Allantoin transport in via proton symport (periplasm)
   Allantoin [periplasm] + H+ [periplasm] -> Allantoin [cytosol] + H+ [cytosol]
   Genes: k141_59_29

54. D-allose transport via ABC system (periplasm)
   D-Allose [periplasm] + ATP [cytosol] + H2O [cytosol] -> ADP [cytosol] + D-Allose [cytosol] + H+ [cytosol] + Phosphate [cytosol]
   Genes: k141_161_231 and k141_82_5 and k141_82_6

55. Ampicilin transport  periplasm
   Ampicillin [periplasm] -> Ampicillin [cytosol]

56. L-asparagine reversible transport via proton symport (periplasm)
   L-Asparagine [periplasm] + H+ [periplasm] -> L-Asparagine [cytosol] + H+ [cytosol]
   Genes: k141_109_4

57. Arsenite efflux via ATP hydrolysis (periplasm), EC 3.6.3.16
   Arsenite [cytosol] + ATP [cytosol] + H2O [cytosol] -> ADP [cytosol] + Arsenite [periplasm] + H+ [cytosol] + Phosphate [cytosol]
   Genes: k141_32_19

58. Arsenate reversible transport via symport (periplasm)
   Arsenate [periplasm] + H+ [periplasm] -> Arsenate [cytosol] + H+ [cytosol]
   Genes: k141_32_29 or k141_35_3

59. L-aspartate transport via ABC system (periplasm), EC 3.6.3.21
   L-Aspartate [periplasm] + ATP [cytosol] + H2O [cytosol] -> ADP [cytosol] + L-Aspartate [cytosol] + H+ [cytosol] + Phosphate [cytosol]
   Genes: (k141_140_86 and k141_140_87 and k141_140_88 and k141_140_89) or (k141_48_175 and k141_48_176 and k141_48_177 and k141_48_178)

60. L-aspartate uptake via facillitated diffusion
   L-Aspartate [periplasm] <-> L-Aspartate [cytosol]
   Genes: k141_69_11

61. Succinate:aspartate antiporter (periplasm)
   L-Aspartate [periplasm] + Succinate [cytosol] <-> L-Aspartate [cytosol] + Succinate [periplasm]
   Genes: k141_140_56 or k141_24_116 or k141_24_131

62. Succinate transport via diffusion in (periplasm)
   Succinate [periplasm] <-> Succinate [cytosol]
   Genes: k141_69_11

63. Citrate transport via succinate antiport (periplasm)
   Citrate [periplasm] + Succinate [cytosol] -> Citrate [cytosol] + Succinate [periplasm]
   Genes: k141_140_47

64. Succinate transport via proton symport (2 H) (periplasm)
   2 H+ [periplasm] + Succinate [periplasm] -> 2 H+ [cytosol] + Succinate [cytosol]
   Genes: k141_49_12 or k141_88_109

65. Succinate:fumarate antiporter (periplasm)
   Fumarate [periplasm] + Succinate [cytosol] <-> Fumarate [cytosol] + Succinate [periplasm]
   Genes: k141_140_56 or k141_24_116 or k141_24_131

66. Fumarate transport via diffusion in (periplasm)
   Fumarate [periplasm] <-> Fumarate [cytosol]
   Genes: k141_69_11

67. Succintate transport via proton symport (3 H) (periplasm)
   3 H+ [periplasm] + Succinate [periplasm] -> 3 H+ [cytosol] + Succinate [cytosol]
   Genes: k141_24_116 or k141_24_131

68. Succinate:malate antiporter (periplasm)
   L-Malate [periplasm] + Succinate [cytosol] <-> L-Malate [cytosol] + Succinate [periplasm]
   Genes: k141_140_56 or k141_24_116 or k141_24_131

69. Succinate:D-tartrate antiporter (periplasm)
   Succinate [cytosol] + D-tartrate [periplasm] <-> Succinate [periplasm] + D-tartrate [cytosol]
   Genes: k141_24_116

70. Tartrate/succinate antiporter (periplasm)
   Succinate [cytosol] + L-tartrate [periplasm] <-> Succinate [periplasm] + L-tartrate [cytosol]
   Genes: k141_89_73

71. Aspartate transport via proton symport (2 H) (periplasm)
   L-Aspartate [periplasm] + 2 H+ [periplasm] -> L-Aspartate [cytosol] + 2 H+ [cytosol]
   Genes: k141_49_12

72. L-asparate transport via proton symport (3 H) (periplasm)
   L-Aspartate [periplasm] + 3 H+ [periplasm] -> L-Aspartate [cytosol] + 3 H+ [cytosol]
   Genes: k141_24_116 or k141_24_131

73. L-aspartate transport in via proton symport (periplasm)
   L-Aspartate [periplasm] + H+ [periplasm] -> L-Aspartate [cytosol] + H+ [cytosol]
   Genes: k141_24_74

74. Beta-alanine transport in via proton symport (periplasm)
   Beta-Alanine [periplasm] + H+ [periplasm] -> Beta-Alanine [cytosol] + H+ [cytosol]
   Genes: k141_124_3 or k141_155_27 or k141_48_54

75. Bicarbonate transport via ABC system (periplasm)
   ATP [cytosol] + H2O [cytosol] + Bicarbonate [periplasm] -> ADP [cytosol] + H+ [cytosol] + Bicarbonate [cytosol] + Phosphate [cytosol]
   Genes: k141_139_102

76. Biotin transport via proton symport (periplasm)
   Biotin [periplasm] + H+ [periplasm] -> Biotin [cytosol] + H+ [cytosol]

77. Butanesulfonate transport via ABC system (periplasm)
   ATP [cytosol] + Butanesulfonate [periplasm] + H2O [cytosol] -> ADP [cytosol] + Butanesulfonate [cytosol] + H+ [cytosol] + Phosphate [cytosol]
   Genes: k141_139_102 or k141_67_88 or (k141_139_102 and k141_139_103) or (k141_67_88 and k141_67_91) or (k141_139_101 and k141_139_102 and k141_139_103) or (k141_67_88 and k141_67_90 and k141_67_91)

78. Butyrate transport via proton symport, reversible (periplasm)
   Butyrate (n-C4:0) [periplasm] + H+ [periplasm] -> Butyrate (n-C4:0) [cytosol] + H+ [cytosol]
   Genes: k141_24_64

79. Butyrate transport via sodium symport (periplasm)
   Butyrate (n-C4:0) [periplasm] + Sodium [periplasm] -> Butyrate (n-C4:0) [cytosol] + Sodium [cytosol]
   Genes: k141_24_64

80. Benzyl alcohol transport in via proton symport (periplasm)
   Benzyl alcohol [periplasm] + H+ [periplasm] -> Benzyl alcohol [cytosol] + H+ [cytosol]

81. Benzoate transport in via proton symport (periplasm)
   Benzoate [periplasm] + H+ [periplasm] -> Benzoate [cytosol] + H+ [cytosol]
   Genes: k141_139_93

82. Benzoate transport in via proton symport  2H
   Benzoate [periplasm] + 2 H+ [periplasm] -> Benzoate [cytosol] + 2 H+ [cytosol]
   Genes: k141_49_12

83. Calcium transport via ABC system (periplasm), EC 3.6.3.8
   ATP [cytosol] + Calcium [periplasm] + H2O [cytosol] -> ADP [cytosol] + Calcium [cytosol] + H+ [cytosol] + Phosphate [cytosol]
   Genes: k141_124_33

84. Catechol transport via diffusion   periplasm
   Catechol [periplasm] <-> Catechol [cytosol]

85. L-Cysteinylglycine (Cys-Gly) transport via ABC system (periplasm)
   ATP [cytosol] + Cys Gly [periplasm] + H2O [cytosol] -> ADP [cytosol] + Cys Gly [cytosol] + H+ [cytosol] + Phosphate [cytosol]
   Genes: k141_50_10 and k141_50_6 and k141_50_7 and k141_50_8 and k141_50_9

86. Choline transport via ABC system (periplasm)
   ATP [cytosol] + Choline [periplasm] + H2O [cytosol] -> ADP [cytosol] + Choline [cytosol] + H+ [cytosol] + Phosphate [cytosol]
   Genes: (k141_155_12 and k141_155_13) or (k141_161_250 and k141_161_286) or (k141_161_286 and k141_161_287 and k141_161_288) or (k141_161_248 and k141_161_249 and k141_161_250 and k141_161_251) or (k141_161_248 and k141_161_250 and k141_161_286 and k141_161_288) or (k141_161_249 and k141_161_250 and k141_161_251 and k141_161_289) or (k141_161_250 and k141_161_251 and k141_161_288 and k141_161_289)

87. Choline transport via proton symport (periplasm)
   Choline [periplasm] + H+ [periplasm] -> Choline [cytosol] + H+ [cytosol]
   Genes: k141_139_51 or k141_159_657 or k141_159_7

88. Choline  sodium cotransport
   Choline [periplasm] + Sodium [periplasm] -> Choline [cytosol] + Sodium [cytosol]
   Genes: k141_139_51

89. Citrate proton symport periplasm
   Citrate [periplasm] + H+ [periplasm] -> Citrate [cytosol] + H+ [cytosol]
   Genes: k141_106_181 or k141_159_490

90. Chloramphenicol transport via diffusion  periplasm to cytosol
   Chloramphenicol [periplasm] -> Chloramphenicol [cytosol]

91. CO2 transporter via diffusion (periplasm)
   CO2 [periplasm] <-> CO2 [cytosol]
   Genes: none (spontaneous)

92. Coprogen transport via ABC system (periplasm)
   ATP [cytosol] + Coprogen [periplasm] + H2O [cytosol] -> ADP [cytosol] + Coprogen [cytosol] + H+ [cytosol] + Phosphate [cytosol]
   Genes: k141_90_28 and k141_90_29 and k141_90_30

93. Creatine transport via proton symport  reversible  periplasm
   Creatine cytosol [periplasm] + H+ [periplasm] -> Creatine cytosol [cytosol] + H+ [cytosol]
   Genes: k141_24_103

94. L-carnitine transport via ABC system (periplasm)
   ATP [cytosol] + L-Carnitine [periplasm] + H2O [cytosol] -> ADP [cytosol] + L-Carnitine [cytosol] + H+ [cytosol] + Phosphate [cytosol]
   Genes: (k141_155_12 and k141_155_13) or (k141_161_250 and k141_161_286) or (k141_155_11 and k141_155_12 and k141_155_13)

95. L-carnitine outward transport (H+ antiport)
   L-Carnitine [periplasm] + H+ [periplasm] -> L-Carnitine [cytosol] + H+ [cytosol]
   Genes: k141_24_103

96. Carnitine/butyrobetaine antiporter (periplasm)
   L-Carnitine [periplasm] + Gamma-butyrobetaine [cytosol] -> L-Carnitine [cytosol] + Gamma-butyrobetaine [periplasm]
   Genes: k141_88_80

97. Cytosine transport in via proton symport (periplasm)
   Cytosine [periplasm] + H+ [periplasm] -> Cytosine [cytosol] + H+ [cytosol]
   Genes: k141_139_76

98. Crotonobetaine transport via ABC system (periplasm)
   ATP [cytosol] + Crotonobetaine [periplasm] + H2O [cytosol] -> ADP [cytosol] + Crotonobetaine [cytosol] + H+ [cytosol] + Phosphate [cytosol]
   Genes: k141_155_11 and k141_155_12 and k141_155_13

99. Cronobetaine outward transport (H+ antiport)
   Crotonobetaine [periplasm] + H+ [periplasm] <-> Crotonobetaine [cytosol] + H+ [cytosol]
   Genes: k141_24_103

100. Copper transport via ABC system (periplasm), EC 3.6.3.4
   ATP [cytosol] + Copper [periplasm] + H2O [cytosol] -> ADP [cytosol] + Copper [cytosol] + H+ [cytosol] + Phosphate [cytosol]
   Genes: k141_59_49 or (k141_159_596 and k141_159_67)

101. Cyanate transport via proton symport  periplasm
   Hydrogen cyanide [periplasm] + H+ [periplasm] -> Hydrogen cyanide [cytosol] + H+ [cytosol]
   Genes: k141_139_81 or k141_45_328

102. Cyanate transport via proton symport (periplasm)
   Cyanate [periplasm] + H+ [periplasm] -> Cyanate [cytosol] + H+ [cytosol]
   Genes: k141_139_81

103. D-cysteine uptake via ABC system (periplasm)
   ATP [cytosol] + D-Cysteine [periplasm] + H2O [cytosol] -> ADP [cytosol] + D-Cysteine [cytosol] + H+ [cytosol] + Phosphate [cytosol]

104. Cytidine transport in via proton symport (periplasm)
   Cytidine [periplasm] + H+ [periplasm] -> Cytidine [cytosol] + H+ [cytosol]
   Genes: k141_161_532 or k141_35_40

105. Deoxyadenosine transport in via proton symport (periplasm)
   Deoxyadenosine [periplasm] + H+ [periplasm] -> Deoxyadenosine [cytosol] + H+ [cytosol]
   Genes: k141_161_5 or k141_161_532 or k141_35_40

106. D-alanine transport via ABC peptide transporter
   D-Alanine [periplasm] + ATP [cytosol] + H2O [cytosol] -> ADP [cytosol] + D-Alanine [cytosol] + H+ [cytosol] + Phosphate [cytosol]
   Genes: k141_32_60 and k141_32_65 and k141_32_66 and k141_32_67 and k141_32_68

107. D-alanine transport in via proton symport (periplasm)
   D-Alanine [periplasm] + H+ [periplasm] -> D-Alanine [cytosol] + H+ [cytosol]
   Genes: k141_124_3 or k141_48_54

108. M-diaminopimelic acid ABC transport (periplasm)
   Meso-2,6-Diaminoheptanedioate [periplasm] + ATP [cytosol] + H2O [cytosol] -> Meso-2,6-Diaminoheptanedioate [cytosol] + ADP [cytosol] + H+ [cytosol] + Phosphate [cytosol]
   Genes: k141_159_541

109. Deoxycytidine transport in via proton symport (periplasm)
   Deoxycytidine [periplasm] + H+ [periplasm] -> Deoxycytidine [cytosol] + H+ [cytosol]
   Genes: k141_161_5 or k141_161_532 or k141_35_40

110. 2-dehydro-3-deoxy-D-gluconate transport via proton symport, reversible (periplasm)
   2-Dehydro-3-deoxy-D-gluconate [periplasm] + H+ [periplasm] -> 2-Dehydro-3-deoxy-D-gluconate [cytosol] + H+ [cytosol]
   Genes: k141_25_62

111. Deoxyguanosine transport in via proton symport (periplasm)
   Deoxyguanosine [periplasm] + H+ [periplasm] -> Deoxyguanosine [cytosol] + H+ [cytosol]
   Genes: k141_35_40

112. Deoxyinosine transport in via proton symport (periplasm)
   Deoxyinosine [periplasm] + H+ [periplasm] -> Deoxyinosine [cytosol] + H+ [cytosol]
   Genes: k141_35_40

113. Deoxy D ribose transport via proton symport periplasm
   Deoxyribose [periplasm] + H+ [periplasm] -> Deoxyribose [cytosol] + H+ [cytosol]
   Genes: k141_124_89

114. D-serine transport in via proton symport (periplasm)
   H+ [periplasm] + D-Serine [periplasm] -> H+ [cytosol] + D-Serine [cytosol]
   Genes: k141_124_3 or k141_48_54

115. Deoxyuridine transport in via proton symport (periplasm)
   Deoxyuridine [periplasm] + H+ [periplasm] -> Deoxyuridine [cytosol] + H+ [cytosol]
   Genes: k141_161_5 or k141_161_532 or k141_35_40

116. 1-deoxy-d-xyluose transport
   1-deoxy-D-xylulose [periplasm] + H+ [periplasm] -> 1-deoxy-D-xylulose [cytosol] + H+ [cytosol]

117. D-lactate transport via proton symport (periplasm)
   H+ [periplasm] + D-Lactate [periplasm] -> H+ [cytosol] + D-Lactate [cytosol]
   Genes: k141_35_23 or k141_82_154

118. Ethanolamine transport in via proton symport
   Ethanolamine [periplasm] + H+ [periplasm] -> Ethanolamine [cytosol] + H+ [cytosol]
   Genes: k141_106_39

119. Ethanesulfonate transport via ABC system (periplasm)
   ATP [cytosol] + Ethanesulfonate [periplasm] + H2O [cytosol] -> ADP [cytosol] + Ethanesulfonate [cytosol] + H+ [cytosol] + Phosphate [cytosol]
   Genes: k141_139_102 or k141_67_88 or (k141_139_102 and k141_139_103) or (k141_67_88 and k141_67_91) or (k141_139_101 and k141_139_102 and k141_139_103) or (k141_67_88 and k141_67_90 and k141_67_91)

120. Ethanol reversible transport via diffusion (periplasm)
   Ethanol [periplasm] <-> Ethanol [cytosol]
   Genes: none (spontaneous)

121. Fructose-6-phosphate transport via phosphate antiport (periplasm)
   D-Fructose 6-phosphate [periplasm] + 2 Phosphate [cytosol] -> D-Fructose 6-phosphate [cytosol] + 2 Phosphate [periplasm]
   Genes: k141_82_93

122. Fatty-acid--CoA ligase (butanoate transport via vectoral Co-A coupling)
   ATP [cytosol] + Butyrate (n-C4:0) [periplasm] + CoA [cytosol] + H+ [periplasm] -> AMP [cytosol] + Butanoyl-CoA [cytosol] + H+ [cytosol] + Diphosphate [cytosol]
   Genes: k141_88_83

123. Fatty-acid--CoA ligase (isovalerate transport via vectoral Co-A coupling)
   3-Methylbutanoic acid [periplasm] + ATP [cytosol] + CoA [cytosol] + H+ [periplasm] -> AMP [cytosol] + H+ [cytosol] + Isovaleryl-CoA [cytosol] + Diphosphate [cytosol]
   Genes: k141_88_83

124. Fatty-acid--CoA ligase (pentanoate / valerate transport via vectoral Co-A coupling)
   ATP [cytosol] + CoA [cytosol] + H+ [periplasm] + Pentanoate [periplasm] -> AMP [cytosol] + H+ [cytosol] + Diphosphate [cytosol] + Pentanoyl-CoA [cytosol]
   Genes: k141_159_653 or k141_45_246 or k141_88_83

125. FAD transporter, periplasm
   FAD [cytosol] -> FAD [periplasm]
   Genes: k141_159_177

126. Formaldehyde transport via diffusion (periplasm)
   Formaldehyde [periplasm] <-> Formaldehyde [cytosol]
   Genes: none (spontaneous)

127. Iron (III) transport via ABC system (GTP) (periplasm)
   Iron (Fe3+) [periplasm] + GTP [cytosol] + H2O [cytosol] -> Iron (Fe3+) [cytosol] + GDP [cytosol] + H+ [cytosol] + Phosphate [cytosol]
   Genes: k141_32_113

128. Enterochelin transport2 via ABC system periplasm
   ATP [cytosol] + Enterochelin [cytosol] + H2O [cytosol] -> ADP [cytosol] + Enterochelin [periplasm] + H+ [cytosol] + Phosphate [cytosol]
   Genes: k141_139_182 or k141_67_110

129. Enterochelin transport (secretion)
   Enterochelin [cytosol] + H+ [periplasm] -> Enterochelin [periplasm] + H+ [cytosol]
   Genes: k141_140_25

130. FMN transporter, periplasm
   FMN C17H19N4O9P [cytosol] -> FMN C17H19N4O9P [periplasm]
   Genes: k141_159_177

131. Fructoselysine transport via proton symport (periplasm)
   Fructoselysine [periplasm] + H+ [periplasm] -> Fructoselysine [cytosol] + H+ [cytosol]
   Genes: k141_32_153

132. D-fructuronate transport via proton symport, reversible (periplasm)
   D-Fructuronate [periplasm] + H+ [periplasm] -> D-Fructuronate [cytosol] + H+ [cytosol]
   Genes: k141_151_14

133. L-fucose transport via proton symport (periplasm)
   L-Fucose [periplasm] + H+ [periplasm] -> L-Fucose [cytosol] + H+ [cytosol]
   Genes: k141_39_31

134. Fumarate transport via proton symport (2 H) (periplasm)
   Fumarate [periplasm] + 2 H+ [periplasm] -> Fumarate [cytosol] + 2 H+ [cytosol]
   Genes: k141_49_12

135. Fumarate transport via proton symport (3 H) (periplasm)
   Fumarate [periplasm] + 3 H+ [periplasm] -> Fumarate [cytosol] + 3 H+ [cytosol]
   Genes: k141_140_56 or k141_24_116 or k141_24_131

136. Sn-glycerol-3-phosphocholine transport via ABC system (periplasm)
   ATP [cytosol] + Sn-Glycero-3-phosphocholine [periplasm] + H2O [cytosol] -> ADP [cytosol] + Sn-Glycero-3-phosphocholine [cytosol] + H+ [cytosol] + Phosphate [cytosol]
   Genes: k141_32_69 and k141_32_70 and k141_32_71 and k141_32_72

137. Sn-glycerol-3-phosphoethanolamine transport via ABC system (periplasm)
   ATP [cytosol] + Sn-Glycero-3-phosphoethanolamine [periplasm] + H2O [cytosol] -> ADP [cytosol] + Sn-Glycero-3-phosphoethanolamine [cytosol] + H+ [cytosol] + Phosphate [cytosol]
   Genes: k141_32_69 and k141_32_70 and k141_32_71 and k141_32_72

138. Sn-glycerol-3-phosphoglycerol transport via ABC system (periplasm)
   ATP [cytosol] + Glycerophosphoglycerol [periplasm] + H2O [cytosol] -> ADP [cytosol] + Glycerophosphoglycerol [cytosol] + H+ [cytosol] + Phosphate [cytosol]
   Genes: k141_32_69 and k141_32_70 and k141_32_71 and k141_32_72

139. Sn-glycerol-3-phosphoethanolamine transport via ABC system (periplasm)
   ATP [cytosol] + Sn-Glycero-3-phospho-1-inositol [periplasm] + H2O [cytosol] -> ADP [cytosol] + Sn-Glycero-3-phospho-1-inositol [cytosol] + H+ [cytosol] + Phosphate [cytosol]
   Genes: k141_32_69 and k141_32_70 and k141_32_71 and k141_32_72

140. Sn-glycerol-3-phosphoserine transport via ABC system (periplasm)
   ATP [cytosol] + Glycerophosphoserine [periplasm] + H2O [cytosol] -> ADP [cytosol] + Glycerophosphoserine [cytosol] + H+ [cytosol] + Phosphate [cytosol]
   Genes: k141_32_69 and k141_32_70 and k141_32_71 and k141_32_72

141. Glucose-6-phosphate transport via phosphate antiport (periplasm)
   D-Glucose 6-phosphate [periplasm] + 2 Phosphate [cytosol] -> D-Glucose 6-phosphate [cytosol] + 2 Phosphate [periplasm]
   Genes: k141_82_93

142. L-galactonate transport via proton symport (periplasm)
   L-Galactonate [periplasm] + H+ [periplasm] -> L-Galactonate [cytosol] + H+ [cytosol]
   Genes: k141_129_29 or k141_41_36

143. D-galactonate transport via proton symport (periplasm)
   D-Galactonate [periplasm] + H+ [periplasm] -> D-Galactonate [cytosol] + H+ [cytosol]
   Genes: k141_82_68

144. D-galactarte transport via proton symport, reversible (periplasm)
   D-Galactarate [periplasm] + H+ [periplasm] -> D-Galactarate [cytosol] + H+ [cytosol]
   Genes: k141_39_19 or k141_82_68 or k141_89_134

145. D-galacturonate transport via proton symport, reversible (periplasm)
   D-Galacturonate [periplasm] + H+ [periplasm] -> D-Galacturonate [cytosol] + H+ [cytosol]
   Genes: k141_50_43 or k141_89_101

146. D-galactose transport via ABC system (periplasm), EC 3.6.3.17
   ATP [cytosol] + D-Galactose [periplasm] + H2O [cytosol] -> ADP [cytosol] + D-Galactose [cytosol] + H+ [cytosol] + Phosphate [cytosol]
   Genes: (k141_124_19 and k141_124_21 and k141_124_22) or (k141_161_230 and k141_161_231 and k141_161_232) or (k141_161_230 and k141_161_231 and k141_161_305) or (k141_161_230 and k141_161_232 and k141_161_306) or (k141_161_230 and k141_161_305 and k141_161_306) or (k141_161_231 and k141_161_305 and k141_161_307) or (k141_161_305 and k141_161_306 and k141_161_307) or (k141_124_19 and k141_124_20 and k141_124_21 and k141_124_22)

147. D-galactose transport in via proton symport (periplasm)
   D-Galactose [periplasm] + H+ [periplasm] -> D-Galactose [cytosol] + H+ [cytosol]
   Genes: k141_39_183

148. D-Glucosamine 6-phosphate transport via phosphate antiport (periplasm)
   D-Glucosamine 6-phosphate [periplasm] + 2 Phosphate [cytosol] -> D-Glucosamine 6-phosphate [cytosol] + 2 Phosphate [periplasm]
   Genes: k141_82_93

149. D-gluconate transport via proton symport, reversible (periplasm)
   D-Gluconate [periplasm] + H+ [periplasm] -> D-Gluconate [cytosol] + H+ [cytosol]
   Genes: k141_151_14 or k141_32_107 or k141_32_85

150. D-glucarate transport via proton symport, reversible (periplasm)
   D-Glucarate [periplasm] + H+ [periplasm] -> D-Glucarate [cytosol] + H+ [cytosol]
   Genes: k141_39_19 or k141_82_68 or k141_89_134

151. D-glucuronate transport via proton symport, reversible (periplasm)
   D-Glucuronate [periplasm] + H+ [periplasm] -> D-Glucuronate [cytosol] + H+ [cytosol]
   Genes: k141_25_62 or k141_50_43 or k141_89_101

152. D-glucose transport via ABC system (periplasm), EC 3.6.3.17
   ATP [cytosol] + D-Glucose [periplasm] + H2O [cytosol] -> ADP [cytosol] + D-Glucose [cytosol] + H+ [cytosol] + Phosphate [cytosol]
   Genes: (k141_32_71 and k141_32_72) or (k141_161_230 and k141_161_231 and k141_161_232) or (k141_161_230 and k141_161_231 and k141_161_305) or (k141_161_230 and k141_161_232 and k141_161_306) or (k141_161_230 and k141_161_305 and k141_161_306) or (k141_161_231 and k141_161_305 and k141_161_307) or (k141_161_305 and k141_161_306 and k141_161_307)

Subsystem: Transport, Inner Membrane